295405.11 (emmamglass/PATHGENN): genome-scale metabolic model of Bacteroides fragilis YCH46
File 295405.11.sbml in the GitHub repository emmamglass/PATHGENN.

The model has 1134 reactions, 1186 metabolites and 1079 genes. Metabolites by compartment: cytosol 1136, extracellular 50.
The model file names no subsystems; reactions are grouped by the subsystem or pathway that their identifiers have in BiGG, VMH, KEGG or MetaCyc, so a group may be only a fragment of its pathway.

Subsystems (reactions, genes):
- Reactions with no subsystem: 97, 186
- Purine metabolism: 75, 93
- Pyrimidine metabolism: 65, 59
- Exchange and demand reactions: 51, 0
- Fatty acid biosynthesis: 43, 23
- Transport: 40, 0
- Porphyrin and chlorophyll metabolism: 33, 44
- Arginine and proline metabolism: 31, 27
- Glycolysis / Gluconeogenesis: 27, 47
- Glycine, serine and threonine metabolism: 23, 29
- Cysteine and methionine metabolism: 23, 39
- Amino sugar and nucleotide sugar metabolism: 21, 61
- Galactose metabolism: 20, 46
- Ubiquinone and other terpenoid-quinone biosynthesis: 20, 20
- Alanine, aspartate and glutamate metabolism: 19, 31
- Fructose and mannose metabolism: 18, 28
- Phenylalanine, tyrosine and tryptophan biosynthesis: 18, 21
- Glycerophospholipid metabolism: 18, 20
- One carbon pool by folate: 17, 13
- Folate biosynthesis: 17, 21
- Pentose phosphate pathway: 17, 21
- Valine, leucine and isoleucine biosynthesis: 17, 12
- Histidine metabolism: 16, 18
- Lysine biosynthesis: 14, 18
- Pyruvate metabolism: 14, 21
- Lipopolysaccharide biosynthesis: 14, 17
- Pantothenate and CoA biosynthesis: 14, 13
- Vitamin B6 metabolism: 14, 10
- Nicotinate and nicotinamide metabolism: 14, 18
- Starch and sucrose metabolism: 13, 42
- Valine, leucine and isoleucine degradation: 12, 15
- Riboflavin metabolism: 12, 11
- Citrate cycle (TCA cycle): 11, 18
- Terpenoid backbone biosynthesis: 11, 10
- Pentose and glucuronate interconversions: 11, 12
- Glyoxylate and dicarboxylate metabolism: 9, 20
- Drug metabolism - other enzymes: 9, 11
- Propanoate metabolism: 9, 10
- Thiamine metabolism: 8, 18
- Streptomycin biosynthesis: 7, 24
- Phenylalanine metabolism: 7, 13
- Tryptophan metabolism: 7, 5
- Methane metabolism: 7, 10
- Chlorocyclohexane and chlorobenzene degradation: 7, 5
- Inositol phosphate metabolism: 6, 7
- Peptidoglycan biosynthesis: 6, 11
- Nitrogen metabolism: 6, 15
- Selenocompound metabolism: 6, 28
- Biotin metabolism: 6, 7
- Fatty Acid Degradation: 6, 5
- Toluene degradation: 6, 5
- Glucosinolate biosynthesis: 6, 1
- Glutathione metabolism: 5, 10
- Sphingolipid metabolism: 5, 46
- Glycerolipid metabolism: 5, 14
- Ascorbate and aldarate metabolism: 4, 4
- Phosphonate and phosphinate metabolism: 4, 8
- D-Glutamine and D-glutamate metabolism: 4, 4
- Chloroalkane and chloroalkene degradation: 4, 4
- beta-Alanine metabolism: 4, 6
- Taurine and hypotaurine metabolism: 4, 3
- Sulfur metabolism: 4, 4
- Primary bile acid biosynthesis: 4, 1
- Polyketide sugar unit biosynthesis: 4, 4
- Cyanoamino acid metabolism: 3, 12
- D-Alanine metabolism: 3, 5
- Benzoate degradation: 3, 6
- Steroid hormone biosynthesis: 3, 3
- Lipoic acid metabolism: 3, 4
- Drug metabolism - cytochrome P450: 3, 1
- Retinol metabolism: 3, 2
- fatty acid beta-oxidation II (peroxisome): 3, 3
- Nitrotoluene degradation: 3, 1
- Monoterpenoid biosynthesis: 3, 1
- Fluorobenzoate degradation: 3, 4
- Phenylpropanoid biosynthesis: 2, 13
- Butirosin and neomycin biosynthesis: 2, 6
- Aminobenzoate degradation: 2, 3
- Arachidonic acid metabolism: 2, 3
- Carbon fixation in photosynthetic organisms: 2, 3
- Naphthalene degradation: 2, 1
- Tyrosine metabolism: 2, 2
- Butanoate metabolism: 2, 3
- Limonene and pinene degradation: 2, 2
- dTDP-3-acetamido-alpha-D-fucose biosynthesis: 2, 2
- capsaicin biosynthesis: 2, 0
- Glycosphingolipid biosynthesis - ganglio series: 1, 17
- cyanate degradation: 1, 2
- pyruvate fermentation to acetate and lactate I: 1, 2
- superpathway of cytosolic glycolysis (plants), pyruvate dehydrogenase and TCA cycle: 1, 3
- lactose degradation II: 1, 22
- beta-alanine biosynthesis II: 1, 2
- N-Glycan biosynthesis: 1, 6
- Biosynthesis of ansamycins: 1, 1
- Xylene degradation: 1, 1
- Caprolactam degradation: 1, 1
- Kdo transfer to lipid IVA III (Chlamydia): 1, 1
- Biosynthesis of unsaturated fatty acids: 1, 6
- Metabolism of xenobiotics by cytochrome P450: 1, 1
- enterobacterial common antigen biosynthesis: 1, 3
- S-methyl-5'-thioadenosine degradation III: 1, 1
- Ether lipid metabolism: 1, 1
- Lysine degradation: 1, 1
- Styrene degradation: 1, 2
- Biosynthesis of type II polyketide backbone: 1, 1
- molybdenum cofactor biosynthesis: 1, 2
- Biosynthesis of type II polyketide products: 1, 1
- superpathway of (Kdo)2-lipid A biosynthesis: 1, 2
- superpathway of seleno-compound metabolism: 1, 3
- C5-Branched dibasic acid metabolism: 1, 3
- L-methionine biosynthesis IV (archaea): 1, 0
- iron reduction and absorption: 1, 0
- L-lysine biosynthesis I: 1, 0
- nitrate reduction I (denitrification): 1, 0
- type IV lipoteichoic acid biosynthesis (S. pneumoniae): 1, 0
- assimilatory sulfate reduction II: 1, 0

Biomass reaction Biomass Reaction: 0.4 Protein biosynthesis + 0.15 RNA transcription + 0.05 DNA replication + 0.05 Lipid + 0.2 Cofactor Pool + 20 H2O + 20 ATP => Biomass + 20 ADP + 20 Phosphate